Alanine, aspartate and glutamate metabolism in Parvimonas micra
Subsystem of KBase model GCF_000800295.1, a genome-scale metabolic model of Parvimonas micra. It holds 8 reactions and 7 genes.
The model file names no subsystems; reactions are grouped by the subsystem or pathway that their identifiers have in BiGG, VMH, KEGG or MetaCyc, so a group may be only a fragment of its pathway.

1. L-Aspartate:ammonia ligase (AMP-forming), EC 6.3.1.1, 6.3.5.4
   ATP + NH3 + L-Aspartate → PPi + AMP + 2 H+ + L-Asparagine  (cytosol)
   Genes: NW74_RS05585
   KEGG R00483

2. L-Aspartate ammonia-lyase, EC 3.5.1.38, 4.3.1.1
   L-Aspartate ⇌ NH3 + Fumarate  (cytosol)
   Genes: NW74_RS00440
   KEGG R00490

3. L-aspartate:L-glutamine amido-ligase (AMP-forming), EC 6.3.5.4
   H2O + ATP + L-Aspartate + L-Glutamine → PPi + AMP + L-Glutamate + 2 H+ + L-Asparagine  (cytosol)
   Genes: NW74_RS01800
   KEGG R00578

4. L-glutamine:D-fructose-6-phosphate isomerase (deaminating), EC 2.6.1.16
   L-Glutamine + D-fructose-6-phosphate ⇌ L-Glutamate + D-Glucosamine phosphate  (cytosol)
   Genes: NW74_RS06515
   KEGG R00768

5. L-Glutamate:NAD+ oxidoreductase (deaminating), EC 1.4.1.2, 1.4.1.3, 1.4.1.4
   H2O + NAD + L-Glutamate ⇌ NADH + NH3 + 2-Oxoglutarate + H+  (cytosol)
   Genes: NW74_RS04655
   KEGG R00243

6. L-Glutamate:NADP+ oxidoreductase (deaminating), EC 1.4.1.3, 1.4.1.4
   H2O + NADP + L-Glutamate ⇌ NADPH + NH3 + 2-Oxoglutarate + H+  (cytosol)
   Genes: NW74_RS04655
   KEGG R00248

7. L-Glutamate:ammonia ligase (ADP-forming), EC 6.3.1.2
   ATP + NH3 + L-Glutamate → ADP + Phosphate + L-Glutamine + H+  (cytosol)
   Genes: NW74_RS04650
   KEGG R00253

8. L-glutamate 1-carboxy-lyase (4-aminobutanoate-forming), EC 4.1.1.15
   L-Glutamate + H+ → CO2 + GABA  (cytosol)
   Genes: NW74_RS06895
   KEGG R00261